Exchange and demand reactions in Streptococcus agalactiae CNCTC 10/84
Subsystem of 1427374.3 (emmamglass/PATHGENN), a genome-scale metabolic model of Streptococcus agalactiae CNCTC 10/84. It holds 56 reactions.

Boundary reactions, extracellular, both ways: L-Alanine; L-Arginine; L-Asparagine; L-Aspartate; L-Cysteine; L-Glutamine; L-Glutamate; Glycine; L-Histidine; L-Isoleucine; L-Leucine; L-Lysine; L-Methionine; L-Phenylalanine; L-Proline; L-Serine; L-Threonine; L-Tryptophan; L-Tyrosine; L-Valine; D-Glucose; Co2+; Mn2+; Mg; Na+; Ca2+; Fe2+; K+; Cl-.
Boundary reactions, cytosol, both ways: L-Isoleucine; L-Asparagine; Fe2+; Sulfite; Stachyose; K+; Na+; L-Valine; NH3; L-Arginine; L-Phenylalanine; Cys-Gly; L-Leucine; L-Glutamine; Ala-Ala; Mg; L-Proline; Co2+; Mn2+; Ca2+; L-Tryptophan; L-Methionine S-oxide; 4--1-D-Ribitylamino-5-aminouracil; L-Lysine; Cl-; L-Tyrosine; L-Histidine.